A KEGG organism pathway
Organism: Brucella anthropi ATCC 49188 (Prokaryotes > Bacteria > Alphaproteobacteria > Brucella)
Projected from a reference pathway through KEGG orthologs, so not all of it need apply to this organism.

Reaction sequence 1
(1) Acetyl-[acyl-carrier protein] + Malonyl-[acyl-carrier protein] => Acetoacetyl-[acp]. Acetyl-[acyl-carrier protein] + Malonyl-[acyl-carrier protein] <=> Acetoacetyl-[acp] + CO2 + Acyl-carrier protein (R04355, EC 2.3.1.179, 2.3.1.41). Catalysed by 3-oxoacyl-[acyl-carrier-protein] synthase I: Oant_0740; 3-oxoacyl-[acyl-carrier-protein] synthase II: Oant_0573, Oant_2372, Oant_2373.
(2) Acetoacetyl-[acp] => (3R)-3-Hydroxybutanoyl-[acyl-carrier protein]. (3R)-3-Hydroxybutanoyl-[acyl-carrier protein] + NADP+ <=> Acetoacetyl-[acp] + NADPH + H+ (R04533, EC 1.1.1.100). Catalysed by 3-oxoacyl-[acyl-carrier protein] reductase: Oant_0571, Oant_1287, Oant_2101, Oant_2226, Oant_3448, Oant_3955.
(3) (3R)-3-Hydroxybutanoyl-[acyl-carrier protein] => But-2-enoyl-[acyl-carrier protein]. (3R)-3-Hydroxybutanoyl-[acyl-carrier protein] <=> But-2-enoyl-[acyl-carrier protein] + H2O (R04428, EC 4.2.1.59). Catalysed by 3-hydroxyacyl-[acyl-carrier protein] dehydratase / trans-2-decenoyl-[acyl-carrier protein] isomerase: Oant_0739; 3-hydroxyacyl-[acyl-carrier-protein] dehydratase: Oant_2038.
(4) But-2-enoyl-[acyl-carrier protein] => Butyryl-[acp]. Butyryl-[acp] + NAD+ <=> But-2-enoyl-[acyl-carrier protein] + NADH + H+ (R04429, EC 1.3.1.9). Catalysed by enoyl-[acyl-carrier protein] reductase I: Oant_0535, Oant_0741. Alternatively: Butyryl-[acp] + NADP+ <=> But-2-enoyl-[acyl-carrier protein] + NADPH + H+ (R04430, EC 1.3.1.10). Catalysed by enoyl-[acyl-carrier protein] reductase I: Oant_0535, Oant_0741.
(5) Butyryl-[acp] + Malonyl-[acyl-carrier protein] => 3-Oxohexanoyl-[acp]. Butyryl-[acp] + Malonyl-[acyl-carrier protein] <=> 3-Oxohexanoyl-[acp] + CO2 + Acyl-carrier protein (R04952, EC 2.3.1.179, 2.3.1.41). Catalysed by 3-oxoacyl-[acyl-carrier-protein] synthase I: Oant_0740; 3-oxoacyl-[acyl-carrier-protein] synthase II: Oant_0573, Oant_2372, Oant_2373.
(6) 3-Oxohexanoyl-[acp] => (3R)-3-Hydroxyhexanoyl-[acyl-carrier protein]. (3R)-3-Hydroxyhexanoyl-[acyl-carrier protein] + NADP+ <=> 3-Oxohexanoyl-[acp] + NADPH + H+ (R04953, EC 1.1.1.100). Catalysed by 3-oxoacyl-[acyl-carrier protein] reductase: Oant_0571, Oant_1287, Oant_2101, Oant_2226, Oant_3448, Oant_3955.
(7) (3R)-3-Hydroxyhexanoyl-[acyl-carrier protein] => trans-Hex-2-enoyl-[acp]. (3R)-3-Hydroxyhexanoyl-[acyl-carrier protein] <=> trans-Hex-2-enoyl-[acp] + H2O (R04954, EC 4.2.1.59). Catalysed by 3-hydroxyacyl-[acyl-carrier protein] dehydratase / trans-2-decenoyl-[acyl-carrier protein] isomerase: Oant_0739; 3-hydroxyacyl-[acyl-carrier-protein] dehydratase: Oant_2038.
(8) trans-Hex-2-enoyl-[acp] => Hexanoyl-[acp]. Hexanoyl-[acp] + NAD+ <=> trans-Hex-2-enoyl-[acp] + NADH + H+ (R04955, EC 1.3.1.9). Catalysed by enoyl-[acyl-carrier protein] reductase I: Oant_0535, Oant_0741. Alternatively: Hexanoyl-[acp] + NADP+ <=> trans-Hex-2-enoyl-[acp] + NADPH + H+ (R04956, EC 1.3.1.10). Catalysed by enoyl-[acyl-carrier protein] reductase I: Oant_0535, Oant_0741.
(9) Hexanoyl-[acp] + Malonyl-[acyl-carrier protein] => 3-Oxooctanoyl-[acp]. Hexanoyl-[acp] + Malonyl-[acyl-carrier protein] <=> 3-Oxooctanoyl-[acp] + CO2 + Acyl-carrier protein (R04957, EC 2.3.1.179, 2.3.1.41). Catalysed by 3-oxoacyl-[acyl-carrier-protein] synthase I: Oant_0740; 3-oxoacyl-[acyl-carrier-protein] synthase II: Oant_0573, Oant_2372, Oant_2373.
(10) 3-Oxooctanoyl-[acp] => (3R)-3-Hydroxyoctanoyl-[acyl-carrier protein]. (3R)-3-Hydroxyoctanoyl-[acyl-carrier protein] + NADP+ <=> 3-Oxooctanoyl-[acp] + NADPH + H+ (R04536, EC 1.1.1.100). Catalysed by 3-oxoacyl-[acyl-carrier protein] reductase: Oant_0571, Oant_1287, Oant_2101, Oant_2226, Oant_3448, Oant_3955.
(11) (3R)-3-Hydroxyoctanoyl-[acyl-carrier protein] => trans-Oct-2-enoyl-[acp]. (3R)-3-Hydroxyoctanoyl-[acyl-carrier protein] <=> trans-Oct-2-enoyl-[acp] + H2O (R04537, EC 4.2.1.59). Catalysed by 3-hydroxyacyl-[acyl-carrier protein] dehydratase / trans-2-decenoyl-[acyl-carrier protein] isomerase: Oant_0739; 3-hydroxyacyl-[acyl-carrier-protein] dehydratase: Oant_2038.
(12) trans-Oct-2-enoyl-[acp] => Octanoyl-[acp]. Octanoyl-[acp] + NAD+ <=> trans-Oct-2-enoyl-[acp] + NADH + H+ (R04958, EC 1.3.1.9). Catalysed by enoyl-[acyl-carrier protein] reductase I: Oant_0535, Oant_0741. Alternatively: Octanoyl-[acp] + NADP+ <=> trans-Oct-2-enoyl-[acp] + NADPH + H+ (R04959, EC 1.3.1.10). Catalysed by enoyl-[acyl-carrier protein] reductase I: Oant_0535, Oant_0741.
(13) Octanoyl-[acp] + Malonyl-[acyl-carrier protein] => 3-Oxodecanoyl-[acp]. Octanoyl-[acp] + Malonyl-[acyl-carrier protein] <=> 3-Oxodecanoyl-[acp] + CO2 + Acyl-carrier protein (R04960, EC 2.3.1.179, 2.3.1.41). Catalysed by 3-oxoacyl-[acyl-carrier-protein] synthase I: Oant_0740; 3-oxoacyl-[acyl-carrier-protein] synthase II: Oant_0573, Oant_2372, Oant_2373.
(14) 3-Oxodecanoyl-[acp] => (3R)-3-Hydroxydecanoyl-[acyl-carrier protein]. (3R)-3-Hydroxydecanoyl-[acyl-carrier protein] + NADP+ <=> 3-Oxodecanoyl-[acp] + NADPH (R04534, EC 1.1.1.100). Catalysed by 3-oxoacyl-[acyl-carrier protein] reductase: Oant_0571, Oant_1287, Oant_2101, Oant_2226, Oant_3448, Oant_3955.
(15) (3R)-3-Hydroxydecanoyl-[acyl-carrier protein] => trans-Dec-2-enoyl-[acp]. (3R)-3-Hydroxydecanoyl-[acyl-carrier protein] <=> trans-Dec-2-enoyl-[acp] + H2O (R04535, EC 4.2.1.59). Catalysed by 3-hydroxyacyl-[acyl-carrier protein] dehydratase / trans-2-decenoyl-[acyl-carrier protein] isomerase: Oant_0739; 3-hydroxyacyl-[acyl-carrier-protein] dehydratase: Oant_2038.
(16) trans-Dec-2-enoyl-[acp] => Decanoyl-[acp]. Decanoyl-[acp] + NAD+ <=> trans-Dec-2-enoyl-[acp] + NADH + H+ (R04961, EC 1.3.1.9). Catalysed by enoyl-[acyl-carrier protein] reductase I: Oant_0535, Oant_0741. Alternatively: Decanoyl-[acp] + NADP+ <=> trans-Dec-2-enoyl-[acp] + NADPH + H+ (R04962, EC 1.3.1.10). Catalysed by enoyl-[acyl-carrier protein] reductase I: Oant_0535, Oant_0741.
(17) Decanoyl-[acp] + Malonyl-[acyl-carrier protein] => 3-Oxododecanoyl-[acp]. Decanoyl-[acp] + Malonyl-[acyl-carrier protein] <=> 3-Oxododecanoyl-[acp] + CO2 + Acyl-carrier protein (R04963, EC 2.3.1.179, 2.3.1.41). Catalysed by 3-oxoacyl-[acyl-carrier-protein] synthase I: Oant_0740; 3-oxoacyl-[acyl-carrier-protein] synthase II: Oant_0573, Oant_2372, Oant_2373.
(18) 3-Oxododecanoyl-[acp] => (3R)-3-Hydroxydodecanoyl-[acyl-carrier protein]. (3R)-3-Hydroxydodecanoyl-[acyl-carrier protein] + NADP+ <=> 3-Oxododecanoyl-[acp] + NADPH + H+ (R04964, EC 1.1.1.100). Catalysed by 3-oxoacyl-[acyl-carrier protein] reductase: Oant_0571, Oant_1287, Oant_2101, Oant_2226, Oant_3448, Oant_3955.
(19) (3R)-3-Hydroxydodecanoyl-[acyl-carrier protein] => trans-Dodec-2-enoyl-[acp]. (3R)-3-Hydroxydodecanoyl-[acyl-carrier protein] <=> trans-Dodec-2-enoyl-[acp] + H2O (R04965, EC 4.2.1.59). Catalysed by 3-hydroxyacyl-[acyl-carrier protein] dehydratase / trans-2-decenoyl-[acyl-carrier protein] isomerase: Oant_0739; 3-hydroxyacyl-[acyl-carrier-protein] dehydratase: Oant_2038.
(20) trans-Dodec-2-enoyl-[acp] => Dodecanoyl-[acyl-carrier protein]. Dodecanoyl-[acyl-carrier protein] + NAD+ <=> trans-Dodec-2-enoyl-[acp] + NADH + H+ (R04724, EC 1.3.1.9). Catalysed by enoyl-[acyl-carrier protein] reductase I: Oant_0535, Oant_0741. Alternatively: Dodecanoyl-[acyl-carrier protein] + NADP+ <=> trans-Dodec-2-enoyl-[acp] + NADPH + H+ (R04725, EC 1.3.1.10). Catalysed by enoyl-[acyl-carrier protein] reductase I: Oant_0535, Oant_0741.
(21) Dodecanoyl-[acyl-carrier protein] + Malonyl-[acyl-carrier protein] => 3-Oxotetradecanoyl-[acp]. Dodecanoyl-[acyl-carrier protein] + Malonyl-[acyl-carrier protein] <=> 3-Oxotetradecanoyl-[acp] + CO2 + Acyl-carrier protein (R04726, EC 2.3.1.179, 2.3.1.41). Catalysed by 3-oxoacyl-[acyl-carrier-protein] synthase I: Oant_0740; 3-oxoacyl-[acyl-carrier-protein] synthase II: Oant_0573, Oant_2372, Oant_2373.
(22) 3-Oxotetradecanoyl-[acp] => (3R)-3-Hydroxytetradecanoyl-[acyl-carrier protein]. (3R)-3-Hydroxytetradecanoyl-[acyl-carrier protein] + NADP+ <=> 3-Oxotetradecanoyl-[acp] + NADPH + H+ (R04566, EC 1.1.1.100). Catalysed by 3-oxoacyl-[acyl-carrier protein] reductase: Oant_0571, Oant_1287, Oant_2101, Oant_2226, Oant_3448, Oant_3955.
(23) (3R)-3-Hydroxytetradecanoyl-[acyl-carrier protein] => trans-Tetradec-2-enoyl-[acp]. (3R)-3-Hydroxytetradecanoyl-[acyl-carrier protein] <=> trans-Tetradec-2-enoyl-[acp] + H2O (R04568, EC 4.2.1.59). Catalysed by 3-hydroxyacyl-[acyl-carrier protein] dehydratase / trans-2-decenoyl-[acyl-carrier protein] isomerase: Oant_0739; 3-hydroxyacyl-[acyl-carrier-protein] dehydratase: Oant_2038.
(24) trans-Tetradec-2-enoyl-[acp] => Tetradecanoyl-[acp]. Tetradecanoyl-[acp] + NAD+ <=> trans-Tetradec-2-enoyl-[acp] + NADH + H+ (R04966, EC 1.3.1.9). Catalysed by enoyl-[acyl-carrier protein] reductase I: Oant_0535, Oant_0741. Alternatively: Tetradecanoyl-[acp] + NADP+ <=> trans-Tetradec-2-enoyl-[acp] + NADPH + H+ (R04967, EC 1.3.1.10). Catalysed by enoyl-[acyl-carrier protein] reductase I: Oant_0535, Oant_0741.
(25) Tetradecanoyl-[acp] + Malonyl-[acyl-carrier protein] => 3-Oxohexadecanoyl-[acp]. Tetradecanoyl-[acp] + Malonyl-[acyl-carrier protein] <=> 3-Oxohexadecanoyl-[acp] + CO2 + Acyl-carrier protein (R04968, EC 2.3.1.179, 2.3.1.41). Catalysed by 3-oxoacyl-[acyl-carrier-protein] synthase I: Oant_0740; 3-oxoacyl-[acyl-carrier-protein] synthase II: Oant_0573, Oant_2372, Oant_2373.
(26) 3-Oxohexadecanoyl-[acp] => (3R)-3-Hydroxypalmitoyl-[acyl-carrier protein]. (3R)-3-Hydroxypalmitoyl-[acyl-carrier protein] + NADP+ <=> 3-Oxohexadecanoyl-[acp] + NADPH + H+ (R04543, EC 1.1.1.100). Catalysed by 3-oxoacyl-[acyl-carrier protein] reductase: Oant_0571, Oant_1287, Oant_2101, Oant_2226, Oant_3448, Oant_3955.
(27) (3R)-3-Hydroxypalmitoyl-[acyl-carrier protein] => trans-Hexadec-2-enoyl-[acp]. (3R)-3-Hydroxypalmitoyl-[acyl-carrier protein] <=> trans-Hexadec-2-enoyl-[acp] + H2O (R04544, EC 4.2.1.59). Catalysed by 3-hydroxyacyl-[acyl-carrier protein] dehydratase / trans-2-decenoyl-[acyl-carrier protein] isomerase: Oant_0739; 3-hydroxyacyl-[acyl-carrier-protein] dehydratase: Oant_2038.
(28) trans-Hexadec-2-enoyl-[acp] => Hexadecanoyl-[acp]. Hexadecanoyl-[acp] + NAD+ <=> trans-Hexadec-2-enoyl-[acp] + NADH + H+ (R04969, EC 1.3.1.9). Catalysed by enoyl-[acyl-carrier protein] reductase I: Oant_0535, Oant_0741. Alternatively: Hexadecanoyl-[acp] + NADP+ <=> trans-Hexadec-2-enoyl-[acp] + NADPH + H+ (R04970, EC 1.3.1.10). Catalysed by enoyl-[acyl-carrier protein] reductase I: Oant_0535, Oant_0741.

Reaction sequence 2 (genes listed for only part of it)
(1) Acetyl-CoA => Malonyl-CoA. ATP + Acetyl-CoA + HCO3- <=> ADP + Orthophosphate + Malonyl-CoA (R00742, EC 6.4.1.2). Catalysed by acetyl-CoA carboxylase, biotin carboxylase subunit: Oant_2274; acetyl-CoA carboxylase carboxyl transferase subunit alpha: Oant_0906; acetyl-CoA carboxylase carboxyl transferase subunit beta: Oant_0813; acetyl-CoA carboxylase biotin carboxyl carrier protein: Oant_2273.
(2) Malonyl-CoA => Malonyl-[acyl-carrier protein]. Malonyl-CoA + Acyl-carrier protein <=> CoA + Malonyl-[acyl-carrier protein] (R01626, EC 2.3.1.39). Catalysed by [acyl-carrier-protein] S-malonyltransferase: Oant_0570.
(3) From the substrate of step 1: Acetyl-CoA => Acetyl-[acyl-carrier protein]. Reaction R01624. No gene is listed for this step.
(4) Acetyl-[acyl-carrier protein] + Malonyl-[acyl-carrier protein] => Acetoacetyl-[acp]. Reaction R04355 (Oant_0740, Oant_0573, Oant_2372, Oant_2373), as in step 1 of reaction sequence 1.
- Alternative to steps 3-4: Acetyl-CoA + Malonyl-[acyl-carrier protein] => Acetoacetyl-[acp]. Acetyl-CoA + Malonyl-[acyl-carrier protein] <=> Acetoacetyl-[acp] + CoA + CO2 (R10707, EC 2.3.1.180). Catalysed by 3-oxoacyl-[acyl-carrier-protein] synthase III: Oant_2519, Oant_2819.

Reaction sequence 3 (genes listed for only part of it)
(1) Palmitoyl-CoA => trans-Hexadec-2-enoyl-CoA. Palmitoyl-CoA + FAD <=> trans-Hexadec-2-enoyl-CoA + FADH2 (R01279, EC 1.3.8.7). Catalysed by acyl-CoA dehydrogenase: Oant_1476, Oant_4017.
(2) trans-Hexadec-2-enoyl-CoA <=> (S)-3-Hydroxyhexadecanoyl-CoA. (S)-3-Hydroxyhexadecanoyl-CoA <=> trans-Hexadec-2-enoyl-CoA + H2O (R04738, EC 4.2.1.17). Catalysed by enoyl-CoA hydratase: Oant_0715; 3-hydroxyacyl-CoA dehydrogenase / enoyl-CoA hydratase / 3-hydroxybutyryl-CoA epimerase: Oant_4031.
(3) (S)-3-Hydroxyhexadecanoyl-CoA <=> 3-Oxopalmitoyl-CoA. (S)-3-Hydroxyhexadecanoyl-CoA + NAD+ <=> 3-Oxopalmitoyl-CoA + NADH + H+ (R04737, EC 1.1.1.35). Catalysed by 3-hydroxyacyl-CoA dehydrogenase: Oant_4803; 3-hydroxyacyl-CoA dehydrogenase / enoyl-CoA hydratase / 3-hydroxybutyryl-CoA epimerase: Oant_4031; 3-hydroxyacyl-CoA dehydrogenase: Oant_4019.
(4) 3-Oxopalmitoyl-CoA <=> Tetradecanoyl-CoA + Acetyl-CoA. Reaction R03991. No gene is listed for this step.
(5) Tetradecanoyl-CoA => trans-Tetradec-2-enoyl-CoA. Tetradecanoyl-CoA + FAD <=> trans-Tetradec-2-enoyl-CoA + FADH2 (R03990, EC 1.3.8.7). Catalysed by acyl-CoA dehydrogenase: Oant_1476, Oant_4017.
(6) trans-Tetradec-2-enoyl-CoA <=> (S)-3-Hydroxytetradecanoyl-CoA. (S)-3-Hydroxytetradecanoyl-CoA <=> trans-Tetradec-2-enoyl-CoA + H2O (R04740, EC 4.2.1.17). Catalysed by enoyl-CoA hydratase: Oant_0715; 3-hydroxyacyl-CoA dehydrogenase / enoyl-CoA hydratase / 3-hydroxybutyryl-CoA epimerase: Oant_4031.
(7) (S)-3-Hydroxytetradecanoyl-CoA <=> 3-Oxotetradecanoyl-CoA. (S)-3-Hydroxytetradecanoyl-CoA + NAD+ <=> 3-Oxotetradecanoyl-CoA + NADH (R04739, EC 1.1.1.35). Catalysed by 3-hydroxyacyl-CoA dehydrogenase: Oant_4803; 3-hydroxyacyl-CoA dehydrogenase / enoyl-CoA hydratase / 3-hydroxybutyryl-CoA epimerase: Oant_4031; 3-hydroxyacyl-CoA dehydrogenase: Oant_4019.
(8) 3-Oxotetradecanoyl-CoA <=> Lauroyl-CoA + Acetyl-CoA. Reaction R03858. No gene is listed for this step.
(9) Lauroyl-CoA => 2-trans-Dodecenoyl-CoA. Lauroyl-CoA + FAD <=> 2-trans-Dodecenoyl-CoA + FADH2 (R03857, EC 1.3.8.7). Catalysed by acyl-CoA dehydrogenase: Oant_1476, Oant_4017.
(10) 2-trans-Dodecenoyl-CoA <=> (S)-3-Hydroxydodecanoyl-CoA. (S)-3-Hydroxydodecanoyl-CoA <=> 2-trans-Dodecenoyl-CoA + H2O (R04170, EC 4.2.1.17). Catalysed by enoyl-CoA hydratase: Oant_0715; 3-hydroxyacyl-CoA dehydrogenase / enoyl-CoA hydratase / 3-hydroxybutyryl-CoA epimerase: Oant_4031.
(11) (S)-3-Hydroxydodecanoyl-CoA <=> 3-Oxododecanoyl-CoA. (S)-3-Hydroxydodecanoyl-CoA + NAD+ <=> 3-Oxododecanoyl-CoA + NADH + H+ (R04741, EC 1.1.1.35). Catalysed by 3-hydroxyacyl-CoA dehydrogenase: Oant_4803; 3-hydroxyacyl-CoA dehydrogenase / enoyl-CoA hydratase / 3-hydroxybutyryl-CoA epimerase: Oant_4031; 3-hydroxyacyl-CoA dehydrogenase: Oant_4019.
(12) 3-Oxododecanoyl-CoA <=> Decanoyl-CoA + Acetyl-CoA. Reaction R04742. No gene is listed for this step.
(13) Decanoyl-CoA => trans-Dec-2-enoyl-CoA. Decanoyl-CoA + FAD <=> trans-Dec-2-enoyl-CoA + FADH2 (R04754, EC 1.3.8.7). Catalysed by acyl-CoA dehydrogenase: Oant_1476, Oant_4017.
(14) trans-Dec-2-enoyl-CoA <=> (S)-Hydroxydecanoyl-CoA. (S)-Hydroxydecanoyl-CoA <=> trans-Dec-2-enoyl-CoA + H2O (R04744, EC 4.2.1.17). Catalysed by enoyl-CoA hydratase: Oant_0715; 3-hydroxyacyl-CoA dehydrogenase / enoyl-CoA hydratase / 3-hydroxybutyryl-CoA epimerase: Oant_4031.
(15) (S)-Hydroxydecanoyl-CoA <=> 3-Oxodecanoyl-CoA. (S)-Hydroxydecanoyl-CoA + NAD+ <=> 3-Oxodecanoyl-CoA + NADH + H+ (R04743, EC 1.1.1.35). Catalysed by 3-hydroxyacyl-CoA dehydrogenase: Oant_4803; 3-hydroxyacyl-CoA dehydrogenase: Oant_4019.
(16) 3-Oxodecanoyl-CoA <=> Octanoyl-CoA + Acetyl-CoA. Reaction R03778. No gene is listed for this step.
(17) Octanoyl-CoA => trans-Oct-2-enoyl-CoA. Octanoyl-CoA + FAD <=> trans-Oct-2-enoyl-CoA + FADH2 (R03777, EC 1.3.8.7). Catalysed by acyl-CoA dehydrogenase: Oant_1476, Oant_4017.
(18) trans-Oct-2-enoyl-CoA <=> (S)-3-Hydroxyoctanoyl-CoA. (S)-3-Hydroxyoctanoyl-CoA <=> trans-Oct-2-enoyl-CoA + H2O (R04746, EC 4.2.1.17). Catalysed by enoyl-CoA hydratase: Oant_0715; 3-hydroxyacyl-CoA dehydrogenase / enoyl-CoA hydratase / 3-hydroxybutyryl-CoA epimerase: Oant_4031.
(19) (S)-3-Hydroxyoctanoyl-CoA <=> 3-Oxooctanoyl-CoA. (S)-3-Hydroxyoctanoyl-CoA + NAD+ <=> 3-Oxooctanoyl-CoA + NADH + H+ (R04745, EC 1.1.1.35). Catalysed by 3-hydroxyacyl-CoA dehydrogenase: Oant_4803; 3-hydroxyacyl-CoA dehydrogenase / enoyl-CoA hydratase / 3-hydroxybutyryl-CoA epimerase: Oant_4031; 3-hydroxyacyl-CoA dehydrogenase: Oant_4019.
(20) 3-Oxooctanoyl-CoA <=> Hexanoyl-CoA + Acetyl-CoA. Reaction R04747. No gene is listed for this step.
(21) Hexanoyl-CoA => trans-Hex-2-enoyl-CoA. Hexanoyl-CoA + FAD <=> trans-Hex-2-enoyl-CoA + FADH2 (R04751, EC 1.3.8.1, 1.3.8.7). Catalysed by butyryl-CoA dehydrogenase: Oant_3106; acyl-CoA dehydrogenase: Oant_1476, Oant_4017.
(22) trans-Hex-2-enoyl-CoA <=> (S)-Hydroxyhexanoyl-CoA. (S)-Hydroxyhexanoyl-CoA <=> trans-Hex-2-enoyl-CoA + H2O (R04749, EC 4.2.1.17). Catalysed by enoyl-CoA hydratase: Oant_0715; 3-hydroxyacyl-CoA dehydrogenase / enoyl-CoA hydratase / 3-hydroxybutyryl-CoA epimerase: Oant_4031.
(23) (S)-Hydroxyhexanoyl-CoA <=> 3-Oxohexanoyl-CoA. (S)-Hydroxyhexanoyl-CoA + NAD+ <=> 3-Oxohexanoyl-CoA + NADH + H+ (R04748, EC 1.1.1.35). Catalysed by 3-hydroxyacyl-CoA dehydrogenase: Oant_4803; 3-hydroxyacyl-CoA dehydrogenase / enoyl-CoA hydratase / 3-hydroxybutyryl-CoA epimerase: Oant_4031; 3-hydroxyacyl-CoA dehydrogenase: Oant_4019.
(24) 3-Oxohexanoyl-CoA <=> Butanoyl-CoA + Acetyl-CoA. Acetyl-CoA + Butanoyl-CoA <=> CoA + 3-Oxohexanoyl-CoA (R01177, EC 2.3.1.9). Catalysed by acetyl-CoA C-acetyltransferase: Oant_1130, Oant_3107, Oant_3718, Oant_4032.
(25) Butanoyl-CoA <=> Crotonoyl-CoA. Butanoyl-CoA + FAD <=> FADH2 + Crotonoyl-CoA (R01175, EC 1.3.8.1, 1.3.8.7). Catalysed by butyryl-CoA dehydrogenase: Oant_3106; acyl-CoA dehydrogenase: Oant_1476, Oant_4017.
(26) Crotonoyl-CoA <=> (S)-3-Hydroxybutanoyl-CoA. (S)-3-Hydroxybutanoyl-CoA <=> Crotonoyl-CoA + H2O (R03026, EC 4.2.1.17). Catalysed by enoyl-CoA hydratase: Oant_0715; 3-hydroxyacyl-CoA dehydrogenase / enoyl-CoA hydratase / 3-hydroxybutyryl-CoA epimerase: Oant_4031.
(27) (S)-3-Hydroxybutanoyl-CoA <=> Acetoacetyl-CoA. (S)-3-Hydroxybutanoyl-CoA + NAD+ <=> Acetoacetyl-CoA + NADH + H+ (R01975, EC 1.1.1.35). Catalysed by 3-hydroxyacyl-CoA dehydrogenase: Oant_4803; 3-hydroxyacyl-CoA dehydrogenase / enoyl-CoA hydratase / 3-hydroxybutyryl-CoA epimerase: Oant_4031; 3-hydroxyacyl-CoA dehydrogenase: Oant_4019.
(28) Acetoacetyl-CoA <=> Acetyl-CoA. 2 Acetyl-CoA <=> CoA + Acetoacetyl-CoA (R00238, EC 2.3.1.9). Catalysed by acetyl-CoA C-acetyltransferase: Oant_1130, Oant_3107, Oant_3718, Oant_4032.

Further reactions
- Hexadecanoic acid => Palmitoyl-CoA. ATP + Hexadecanoic acid + CoA <=> AMP + Palmitoyl-CoA + Diphosphate (R01280, EC 6.2.1.3). Catalysed by long-chain-fatty-acid---CoA ligase: Oant_0373.
- Hexadecanoyl-[acp] => 3-Oxostearoyl-[acp]. Hexadecanoyl-[acp] + Malonyl-[acyl-carrier protein] <=> 3-Oxostearoyl-[acp] + Acyl-carrier protein + CO2 (R07762, EC 2.3.1.179, 2.3.1.41). Catalysed by 3-oxoacyl-[acyl-carrier-protein] synthase I: Oant_0740; 3-oxoacyl-[acyl-carrier-protein] synthase II: Oant_0573, Oant_2372, Oant_2373.
- 3-Oxostearoyl-[acp] => (3R)-3-Hydroxyoctadecanoyl-[acyl-carrier protein]. 3-Oxostearoyl-[acp] + NADPH + H+ <=> (3R)-3-Hydroxyoctadecanoyl-[acyl-carrier protein] + NADP+ (R07763, EC 1.1.1.100). Catalysed by 3-oxoacyl-[acyl-carrier protein] reductase: Oant_0571, Oant_1287, Oant_2101, Oant_2226, Oant_3448, Oant_3955.
- (3R)-3-Hydroxyoctadecanoyl-[acyl-carrier protein] => (2E)-Octadecenoyl-[acp]. (3R)-3-Hydroxyoctadecanoyl-[acyl-carrier protein] <=> (2E)-Octadecenoyl-[acp] + H2O (R07764, EC 2.3.1.-, 4.2.1.-). Catalysed by 3-hydroxyacyl-[acyl-carrier-protein] dehydratase: Oant_2038.
- (2E)-Octadecenoyl-[acp] => Octadecanoyl-[acyl-carrier protein]. (2E)-Octadecenoyl-[acp] + NADH + H+ <=> Octadecanoyl-[acyl-carrier protein] + NAD+ (R07765, EC 1.3.1.9). Catalysed by enoyl-[acyl-carrier protein] reductase I: Oant_0535, Oant_0741.

The pathway described above: Fatty acid metabolism - Brucella anthropi ATCC 49188
KEGG pathway oan01212
Class: Pathway map

Modules complete in this genome
- beta-Oxidation, acyl-CoA synthesis (M00086)
- Fatty acid biosynthesis, initiation (M00082)
- Fatty acid biosynthesis, elongation (M00083)
